One subsystem of KEGGMatrix (TheMEMOLab/SalmonMicrobialGenomeAtlas_SMGA), a genome-scale metabolic model of an organism or community that the file does not name: 17 reactions.
The model file names no subsystems; reactions are grouped by the subsystem or pathway that their identifiers have in BiGG, VMH, KEGG or MetaCyc, so a group may be only a fragment of its pathway.

1. UDPglucose:5-(D-galactosyloxy)-L-lysine-procollagen
   udpg + Procollagen 5-(D-galactosyl)-L-lysine <-> UDP C9H11N2O12P2 + 1,2-D-Glucosyl-5-D-(galactosyloxy)-L-lysine-procollagen  (cytosol)

2. R07620
   Protein serine + Dolichyl phosphate D-mannose <-> Dolichyl phosphate + (Man)1(Ser/Thr)1  (cytosol)

3. R07619
   UDP-N-acetylglucosamine + (Man)1(Ser/Thr)1 <-> UDP + (GlcNAc)1(Man)1(Ser/Thr)1  (cytosol)

4. R07621
   UDP-N-acetylglucosamine + (GlcNAc)1(Man)1(Ser/Thr)1 <-> UDP + (GlcNAc)2(Man)1(Ser/Thr)1  (cytosol)

5. R09300
   GDP-mannose + (Man)1(Ser/Thr)1 <-> GDP + (Man)2(Ser/Thr)1  (cytosol)

6. R09301
   GDP-mannose + (Man)2(Ser/Thr)1 <-> GDP + (Man)3(Ser/Thr)1  (cytosol)

7. R09302
   GDP-mannose + (Man)3(Ser/Thr)1 <-> GDP + (Man)4(Ser/Thr)1  (cytosol)

8. R09303
   GDP-mannose + (Man)4(Ser/Thr)1 <-> GDP + (Man)5(Ser/Thr)1  (cytosol)

9. R09295
   Protein serine + GDP-L-fucose <-> GDP + (LFuc)1(Ser/Thr)1  (cytosol)

10. R09296
   UDP-N-acetylglucosamine + (LFuc)1(Ser/Thr)1 <-> UDP + (GlcNAc)1(LFuc)1(Ser/Thr)1  (cytosol)

11. R09299
   UDP-galactose + (GlcNAc)1(LFuc)1(Ser/Thr)1 <-> UDP + (Gal)1(GlcNAc)1(LFuc)1(Ser/Thr)1  (cytosol)

12. R09297
   CMP-N-acetylneuraminate + (Gal)1(GlcNAc)1(LFuc)1(Ser/Thr)1 <-> CMP + (Gal)1(GlcNAc)1(LFuc)1(Neu5Ac)1(Ser/Thr)1  (cytosol)

13. R09298
   CMP-N-acetylneuraminate + (Gal)1(GlcNAc)1(LFuc)1(Ser/Thr)1 <-> CMP + (Gal)1(GlcNAc)1(LFuc)1(Neu5Ac)1(Ser/Thr)1  (cytosol)

14. R09316
   UDP-glucose + (LFuc)1(Ser/Thr)1 <-> UDP + (Glc)1(LFuc)1(Ser/Thr)1  (cytosol)

15. R09304
   Protein serine + UDP-N-acetylglucosamine <-> UDP + (GlcNAc)1(Ser/Thr)1  (cytosol)

16. R09315
   Protein serine + UDP-glucose <-> UDP + (Glc)1(Ser)1  (cytosol)

17. R09290
   UDP-xylose + (Glc)1(Ser)1 <-> UDP + (Glc)1(Xyl)1(Ser)1  (cytosol)

Subsystem: Other types of O-glycan biosynthesis